bin5.mdl (vicru93/Community-scale-metabolic-modelling-in-AD): Tyrosine metabolism
Organism: an organism or community that the file does not name
4 reactions and 8 genes.
The model file names no subsystems; reactions are grouped by the subsystem or pathway that their identifiers have in BiGG, VMH, KEGG or MetaCyc, so a group may be only a fragment of its pathway.

1. Homogentisate:oxygen 1,2-oxidoreductase (decyclizing) (rxn01825_c0), EC 1.13.11.5
   O2 + Homogentisate -> H+ + 4-Maleylacetoacetate  (cytosol)
   Genes: bin5_SPAdes_re-assembly_contigs.fa_assembly.RAST.CDS.1526 and bin5_SPAdes_re-assembly_contigs.fa_assembly.RAST.CDS.1526_mRNA

2. 4-fumarylacetoacetate fumarylhydrolase (rxn00993_c0), EC 3.7.1.2
   H+ + Fumarate + Acetoacetate <-> H2O + Fumarylacetoacetate  (cytosol)
   Genes: bin5_SPAdes_re-assembly_contigs.fa_assembly.RAST.CDS.1055 and bin5_SPAdes_re-assembly_contigs.fa_assembly.RAST.CDS.1055_mRNA and bin5_SPAdes_re-assembly_contigs.fa_assembly.RAST.CDS.1528_mRNA and bin5_SPAdes_re-assembly_contigs.fa_assembly.RAST.CDS.1528

3. L-tyrosine carboxy-lyase (tyramine-forming) (rxn00529_c0), EC 4.1.1.28, 4.1.1.25
   H+ + L-Tyrosine -> CO2 + Tyramine  (cytosol)
   Genes: bin5_SPAdes_re-assembly_contigs.fa_assembly.RAST.CDS.245 and bin5_SPAdes_re-assembly_contigs.fa_assembly.RAST.CDS.1359

4. 3,4-Dihydroxy-L-phenylalanine carboxy-lyase (rxn01499_c0), EC 4.1.1.28, 4.1.1.25
   H+ + L-Dopa -> CO2 + Dopamine  (cytosol)
   Genes: bin5_SPAdes_re-assembly_contigs.fa_assembly.RAST.CDS.245 and bin5_SPAdes_re-assembly_contigs.fa_assembly.RAST.CDS.1359